One subsystem of EMBL GEMs Pseudomonas alcaligenes NEB 585, a genome-scale metabolic model of Pseudomonas alcaligenes NEB 585: 4 reactions.
The model file names no subsystems; reactions are grouped by the subsystem or pathway that their identifiers have in BiGG, VMH, KEGG or MetaCyc, so a group may be only a fragment of its pathway.

- Allantoin [extracellular space] + H+ [extracellular space] <=> Allantoin [cytosol] + H+ [cytosol]. Allantoin transport in via proton symport, no gene assigned.
- ATP + Deoxyadenosine => ADP + DAMP + H+ in the cytosol. Deoxyadenosine kinase (EC 2.7.1.76), no gene assigned.
- ATP + Deoxyguanosine => ADP + DGMP + H+ in the cytosol. Deoxyguanosine kinase (EC 2.7.1.113, 2.7.1.145, 2.7.1.74), no gene assigned.
- Guanosine + H2O => Guanine + D-Ribose in the cytosol. Gnnuc (EC 3.2.2.8), no gene assigned.

Subsystem: Purine metabolism